Starch and sucrose metabolism in Thiocystis violascens (strain ATCC 17096 / DSM 198 / 6111)
Subsystem of Path2Models BMID000000142842, a genome-scale metabolic model of Thiocystis violascens (strain ATCC 17096 / DSM 198 / 6111). It holds 23 reactions and 27 genes.
The model assigns no subsystems; reactions are grouped by the KEGG pathway of their KEGG reaction, so a group may be only a fragment of its pathway. Arrows are two-way because the pipeline did not curate directions.

1. cellobiose glucohydrolase, EC 3.2.1.21
   H2O + cellobiose <=> 2 beta-D-glucose  (intracellular)
   Genes: Thivi_4497

2. 1,4-beta-D-Glucan glucohydrolase, EC 3.2.1.21
   H2O + Cellulose <=> beta-D-glucose + Cellulose  (intracellular)
   Genes: Thivi_4497

3. D-Glucoside glucohydrolase, EC 3.2.1.21
   H2O + D-glucoside <=> a primary alcohol + alpha-D-glucose  (intracellular)
   Genes: Thivi_4497

4. ATP:alpha-D-glucose 6-phosphotransferase, EC 2.7.1.1, 2.7.1.2
   H(+) + alpha-D-glucose 6-phosphate(2-) + ADP <=> ATP + alpha-D-glucose  (intracellular)
   Genes: Thivi_4581

5. maltose glucohydrolase, EC 3.2.1.20
   maltose + H2O <=> 2 alpha-D-glucose  (intracellular)
   Genes: Thivi_0228

6. alpha-D-Glucose 6-phosphate phosphohydrolase, EC 3.1.3.9
   H2O + alpha-D-glucose 6-phosphate(2-) <=> phosphate + alpha-D-glucose  (intracellular)
   Genes: Thivi_4581

7. UDP-glucose:D-fructose-6-phosphate 2-alpha-D-glucosyltransferase, EC 2.4.1.14
   H(+) + sucrose 6(F)-phosphate(2-) + UDP <=> UDP-D-glucose(2-) + beta-D-fructofuranose 6-phosphate(2-)  (intracellular)
   Genes: Thivi_1158

8. alpha-D-Glucose 6-phosphate ketol-isomerase, EC 5.3.1.9
   beta-D-fructofuranose 6-phosphate(2-) <=> alpha-D-glucose 6-phosphate(2-)  (intracellular)
   Genes: Thivi_0105

9. alpha-D-Glucose 1-phosphate 1,6-phosphomutase, EC 5.4.2.10, 5.4.2.2, 5.4.2.5, 5.4.2.6, 5.4.2.8
   alpha-D-glucose 6-phosphate(2-) <=> alpha-D-glucose 1-phosphate(2-)  (intracellular)
   Genes: Thivi_0618

10. UTP:alpha-D-glucose-1-phosphate uridylyltransferase, EC 2.7.7.9
   H(+) + diphosphate(3-) + UDP-D-glucose(2-) <=> H(+) + UTP (3-) + alpha-D-glucose 1-phosphate(2-)  (intracellular)
   Genes: Thivi_0536

11. UDP-glucose glucophosphohydrolase, EC 3.6.1.45, 3.6.1.8, 3.6.1.9
   H2O + UDP-D-glucose(2-) <=> 2 H(+) + UMP(2-) + alpha-D-glucose 1-phosphate(2-)  (intracellular)
   Genes: Thivi_0804

12. CTP:alpha-D-glucose-1-phosphate cytidylyltransferase, EC 2.7.7.33
   H(+) + diphosphate(3-) + CDP-D-glucose(2-) <=> H(+) + CTP(3-) + alpha-D-glucose 1-phosphate(2-)  (intracellular)
   Genes: Thivi_0887

13. ATP:alpha-D-glucose-1-phosphate adenylyltransferase, EC 2.7.7.27
   H(+) + ATP + alpha-D-glucose 1-phosphate(2-) <=> diphosphate(3-) + ADP-D-glucose  (intracellular)
   Genes: Thivi_2900 or Thivi_4327 or Thivi_4500

14. ADP-glucose:1,4-alpha-D-glucan 4-alpha-D-glucosyltransferase, EC 2.4.1.21
   linear maltodextrin + ADP <=> ADP-D-glucose + linear maltodextrin  (intracellular)
   Genes: Thivi_0102 or Thivi_3276

15. 1,4-alpha-D-Glucan:1,4-alpha-D-glucan 6-alpha-D-(1,4-alpha-D-glucano)-transferase, EC 2.4.1.18
   linear maltodextrin <=> starch  (intracellular)
   Genes: Thivi_2901 or Thivi_3764

16. 1,4-alpha-D-Glucan:orthophosphate alpha-D-glucosyltransferase, EC 2.4.1.1
   linear maltodextrin + alpha-D-glucose 1-phosphate(2-) <=> starch + phosphate  (intracellular)
   Genes: Thivi_0974 or Thivi_2113 or Thivi_3462 or Thivi_3657

17. R09995
   alpha,alpha-trehalose <=> starch  (intracellular)
   Genes: Thivi_1749 or Thivi_4626

18. 1,4-alpha-D-Glucan:1,4-alpha-D-glucan 4-alpha-D-glycosyltransferase, EC 2.4.1.25
   maltose <=> D-glucopyranose + linear maltodextrin  (intracellular)
   Genes: Thivi_0228

19. Sucrose:1,4-alpha-D-glucan 4-alpha-D-glucosyltransferase, EC 2.4.1.4
   sucrose + linear maltodextrin <=> beta-D-fructofuranose + linear maltodextrin  (intracellular)
   Genes: Thivi_1155

20. alpha-maltose 1-phosphate:(1->4)-alpha-D-glucan 4-alpha-D-maltosyltransferase, EC 2.4.99.16
   linear maltodextrin + phosphate <=> alpha-maltose 1-phosphate + linear maltodextrin  (intracellular)
   Genes: Thivi_3275

21. ATP:D-fructose 6-phosphotransferase, EC 2.7.1.1, 2.7.1.4
   H(+) + ADP + beta-D-fructofuranose 6-phosphate(2-) <=> beta-D-fructofuranose + ATP  (intracellular)
   Genes: Thivi_1156

22. UDP-glucose:NAD+ 6-oxidoreductase, EC 1.1.1.22
   H2O + UDP-D-glucose(2-) + 2 NAD(+) <=> 3 H(+) + 2 NADH(2-) + UDP-alpha-D-glucuronate(3-)  (intracellular)
   Genes: Thivi_4182

23. UDP-glucuronate 4-epimerase, EC 5.1.3.6
   UDP-alpha-D-galacturonate <=> UDP-alpha-D-glucuronate(3-)  (intracellular)
   Genes: Thivi_2513